Organism: Homo sapiens
Category: Metabolic

Reactions:
1. NADH + Dihydroxyacetone phosphate + Hydrogen Ion => NAD + Glycerol 3-phosphate; enzyme: Glycerol-3-phosphate dehydrogenase [NAD(+)], cytoplasmic (GPD1)
2. Glycerol 3-phosphate + cis-Vaccenoyl-CoA => Coenzyme A + LPA(18:1(11Z)/0:0); enzyme: Glycerol-3-phosphate acyltransferase 1, mitochondrial (GPAM)
3. Eicosanoyl-CoA + LPA(18:1(11Z)/0:0) => Coenzyme A + PA(18:1(11Z)/20:0); enzyme: 1-acyl-sn-glycerol-3-phosphate acyltransferase alpha (AGPAT1)
4. Water + PA(18:1(11Z)/20:0) => DG(18:1(11Z)/20:0/0:0) + Phosphate; enzyme: Phosphatidate phosphatase LPIN1 (LPIN1)
5. DG(18:1(11Z)/20:0/0:0) + Erucoyl-CoA => Coenzyme A + TG(18:1(11Z)/20:0/22:1(13Z)); enzyme: Diacylglycerol O-acyltransferase 1 (DGAT1)

Linked pathways:
Glycolysis via Dihydroxyacetone phosphate

Proteins:
Glycerol-3-phosphate acyltransferase 1, mitochondrial (GPAM, Q9HCL2); Glycerol-3-phosphate dehydrogenase [NAD(+)], cytoplasmic (GPD1, P21695); 1-acyl-sn-glycerol-3-phosphate acyltransferase alpha (AGPAT1, Q99943); Diacylglycerol O-acyltransferase 1 (DGAT1, O75907); Phosphatidate phosphatase LPIN1 (LPIN1, Q14693)

Metabolites:
Coenzyme A; DG(18:1(11Z)/20:0/0:0); Dihydroxyacetone phosphate; Eicosanoyl-CoA; Erucoyl-CoA; Glycerol 3-phosphate; Hydrogen Ion; LPA(18:1(11Z)/0:0); NAD; NADH; PA(18:1(11Z)/20:0); Phosphate; TG(18:1(11Z)/20:0/22:1(13Z)); Water; cis-Vaccenoyl-CoA

Description:
A triglyceride (TG, triacylglycerol, TAG, or triacylglyceride) is an ester derived from glycerol and three fatty acids. Triglycerides are the main constituents of body fat in humans and other animals, as well as vegetable fat. They are also present in the blood to enable the bidirectional transference of adipose fat and blood glucose from the liver, and are a major component of human skin oils. (Wikipedia) De novo biosynthesis of triglycerides is also known as the phosphatidic acid pathway, and it is mainly associated with the liver and adipose tissue. All membrane-localized enzymes are coloured dark green in the image. First, dihydroxyacetone phosphate (or glycerone phosphate) from glycolysis is used by the cytosolic enzyme glycerol-3-phosphate dehydrogenase [NAD(+)] to synthesize sn-glycerol 3-phosphate. Second, the mitochondrial outer membrane enzyme glycerol-3-phosphate acyltransferase esterifies an acyl-group to the sn-1 position of sn-glycerol 3-phosphate to form 1-acyl-sn-glycerol 3-phosphate (lysophosphatidic acid or LPA). The next three steps are localized to the endoplasmic reticulum membrane. The enzyme 1-acyl-sn-glycerol-3-phosphate acyltransferase converts LPA into phosphatidic acid (1,2-diacyl-sn-glycerol 3-phosphate) by esterifying an acyl-group to the sn-2 position of the glycerol backbone. Next, magnesium-dependent phosphatidate phosphatase catalyzes the conversion of phosphatidic acid into diacylglycerol. Last, the enzyme diacylglycerol O-acyltransferase synthesizes triacylglycerol from diacylglycerol and a fatty acyl-CoA.

References:
PMID 18238778, PMID 21873652, PMID 16214399, PMID 8944226, PMID 24549054, PMID 7772607, PMID 14702039, PMID 17974005

Pathway: De Novo Triacylglycerol Biosynthesis TG(18:1(11Z)/20:0/22:1(13Z)) (SMP0021730, PW022605)